# Cardiolipin Biosynthesis CL(a-13:0/a-13:0/i-17:0/i-19:0)[rac] (SMP0356367)

Organism: Homo sapiens
Category: Metabolite Pathway / Metabolic

## Description
Cardiolipin (CL) is an important component of the inner mitochondrial membrane where it constitutes about 20% of the total lipid composition. It is essential for the optimal function of numerous enzymes that are involved in mitochondrial energy metabolism (Wikipedia). Cardiolipin biosynthesis occurs mainly in the mitochondria, but there also exists an alternative synthesis route for CDP-diacylglycerol that takes place in the endoplasmic reticulum. This second route may supplement this pathway. All membrane-localized enzymes are coloured dark green in the image. First, dihydroxyacetone phosphate (or glycerone phosphate) from glycolysis is used by the cytosolic enzyme glycerol-3-phosphate dehydrogenase [NAD(+)] to synthesize sn-glycerol 3-phosphate. Second, the mitochondrial outer membrane enzyme glycerol-3-phosphate acyltransferase esterifies an acyl-group to the sn-1 position of sn-glycerol 3-phosphate to form 1-acyl-sn-glycerol 3-phosphate (lysophosphatidic acid or LPA). Third, the enzyme 1-acyl-sn-glycerol-3-phosphate acyltransferase converts LPA into phosphatidic acid (PA or 1,2-diacyl-sn-glycerol 3-phosphate) by esterifying an acyl-group to the sn-2 position of the glycerol backbone. PA is then transferred to the inner mitochondrial membrane to continue cardiolipin synthesis. Fourth, magnesium-dependent phosphatidate cytidylyltransferase catalyzes the conversion of PA into CDP-diacylglycerol. Fifth, CDP-diacylglycerol--glycerol-3-phosphate 3-phosphatidyltransferase synthesizes phosphatidylglycerophosphate (PGP). Sixth, phosphatidylglycerophosphatase and protein-tyrosine phosphatase dephosphorylates PGP to form phosphatidylglycerol (PG). Last, cardiolipin synthase catalyzes the synthesis of cardiolipin by transferring a phosphatidyl group from a second CDP-diacylglycerol to PG. It requires a divalent metal cation cofactor.

## Proteins
Glycerol-3-phosphate dehydrogenase [NAD(+)], cytoplasmic (GPD1, P21695); 1-Acyl-sn-glycerol-3-phosphate acyltransferase epsilon (AGPAT5, Q9NUQ2); Phosphatidate cytidylyltransferase 2 (CDS2, O95674); CDP-diacylglycerol--glycerol-3-phosphate 3-phosphatidyltransferase, mitochondrial (PGS1, Q32NB8); Phosphatidylglycerophosphatase and protein-tyrosine phosphatase 1 (PTPMT1, Q8WUK0); Cardiolipin synthase (CRLS1, Q9UJA2); Glycerol-3-phosphate acyltransferase

## Genes in the diagram
GPAM

## Metabolites
Anteisotridecanoyl-CoA; CDP-DG(a-13:0/a-13:0); CDP-DG(i-17:0/i-19:0); Coenzyme A; Cytidine monophosphate; Cytidine triphosphate; Dihydroxyacetone phosphate; Glycerol 3-phosphate; Hydrogen Ion; LysoPA(a-13:0/0:0); NAD; NADH; PA(a-13:0/a-13:0); PG(16:0/16:0); PGP(a-13:0/a-13:0); Phosphate; Pyrophosphate; Water

## Reactions among these elements
1. Dihydroxyacetone phosphate + NADH => Glycerol 3-phosphate + NAD; catalysed by Glycerol-3-phosphate dehydrogenase [NAD(+)], cytoplasmic (GPD1)
2. Anteisotridecanoyl-CoA + Glycerol 3-phosphate => Coenzyme A + LysoPA(a-13:0/0:0); catalysed by Glycerol-3-phosphate acyltransferase (GPAM)
3. LysoPA(a-13:0/0:0) + Anteisotridecanoyl-CoA => PA(a-13:0/a-13:0) + Coenzyme A; catalysed by 1-Acyl-sn-glycerol-3-phosphate acyltransferase epsilon (AGPAT5)
4. Cytidine triphosphate + PA(a-13:0/a-13:0) => Pyrophosphate + CDP-DG(a-13:0/a-13:0); catalysed by Phosphatidate cytidylyltransferase 2 (CDS2)
5. CDP-DG(a-13:0/a-13:0) + Glycerol 3-phosphate => PGP(a-13:0/a-13:0) + Cytidine monophosphate; catalysed by CDP-diacylglycerol--glycerol-3-phosphate 3-phosphatidyltransferase, mitochondrial (PGS1)

## References
PMID 16678169, PMID 21173190, PMID 22409430, PMID 18238778, PMID 16460752, PMID 24549054, PMID 7772607, PMID 14702039, PMID 17974005